Pathway: Nitrogen cycle - Ralstonia syzygii subsp. celebesensis
KEGG pathway rsg01310
Organism: Ralstonia syzygii subsp. celebesensis (Prokaryotes > Bacteria > Betaproteobacteria > Ralstonia)
Derived from the reference map by orthology, which does not show that the pathway is active here.
Only part of this genome's gene assignments is listed here.
Class: Pathway map

[Reactions]
Nitrite => Ammonia. Ammonia + 3 NAD+ + 2 H2O <=> Nitrite + 3 NADH + 3 H+ (R00787, EC 1.7.1.15, 1.7.1.4). Catalysed by nitrite reductase (NADH) large subunit: nirB (JK151_06690); nitrite reductase (NADH) small subunit: nirD (JK151_06685); nitrite reductase [NAD(P)H] large subunit: JK151_06680.
